Vitamin B6 metabolism in Proteus penneri ATCC 35198
Subsystem of AGORA 1.03 Proteus penneri ATCC 35198, a genome-scale metabolic model of Proteus penneri ATCC 35198. It holds 13 reactions and 12 genes.

1. Erythrose 4-phosphate dehydrogenase, EC 1.2.1.72
   D-Erythrose 4-phosphate + Water + Nicotinamide adenine dinucleotide <=> 4-Phospho-D-erythronate + 2 proton + Nicotinamide adenine dinucleotide - reduced  (cytosol)
   Genes: g.1703.peg.2603 or (g.1703.peg.367 or g.1703.peg.95)

2. Erythronate 4-phosphate (4per) dehydrogenase, EC 1.1.1.290
   4-Phospho-D-erythronate + Nicotinamide adenine dinucleotide <=> proton + Nicotinamide adenine dinucleotide - reduced + 2-Oxo-3-hydroxy-4-phosphobutanoate  (cytosol)
   Genes: g.1703.peg.3353

3. O-Phospho-4-hydroxy-L-threonine:2-oxoglutarate aminotransferase, EC 2.6.1.52
   L-glutamate(1-) + 2-Oxo-3-hydroxy-4-phosphobutanoate <=> 2-Oxoglutarate + O-Phospho-4-hydroxy-L-threonine  (cytosol)
   Genes: g.1703.peg.3429

4. 4-Hydroxy-L-threonine synthase, EC 4.2.3, 4.2.3.1
   Water + O-Phospho-4-hydroxy-L-threonine => 4-Hydroxy-L-threonine + hydrogenphosphate  (cytosol)
   Genes: g.1703.peg.1839

5. NAD-dependent threonine 4-phosphate dehydrogenase
   Nicotinamide adenine dinucleotide + O-Phospho-4-hydroxy-L-threonine <=> 2-Amino-3-oxo-4-phosphonooxybutyrate + proton + Nicotinamide adenine dinucleotide - reduced  (cytosol)
   Genes: g.1703.peg.2967 or g.1703.peg.2967

6. 4-hydroxythreonine-4-phosphate dehydrogenase
   2-Amino-3-oxo-4-phosphonooxybutyrate + proton => 3-Amino-2-oxopropyl phosphate + carbon dioxide  (cytosol)
   Genes: g.1703.peg.2967

7. pyridoxine 5-phosphate synthase
   3-Amino-2-oxopropyl phosphate + 1-deoxy-D-xylulose 5-phosphate => 2 Water + proton + Pyridoxine 5-phosphate + hydrogenphosphate  (cytosol)
   Genes: g.1703.peg.4292

8. Pyridoxine 5-Phosphate Oxidase
   O2 + Pyridoxine 5-phosphate => Hydrogen peroxide + Pyridoxal 5-phosphate  (cytosol)
   Genes: g.1703.peg.3949 or g.1703.peg.3177

9. pyridoxine 5-phosphate oxidase (anaerboic
   Nicotinamide adenine dinucleotide + Pyridoxine 5-phosphate => proton + Nicotinamide adenine dinucleotide - reduced + Pyridoxal 5-phosphate  (cytosol)

10. Pyridoxamine Kinase, EC 2.7.1.35
   ATP + Pyridoxamine => ADP + proton + Pyridoxamine 5-phosphate  (cytosol)
   Genes: g.1703.peg.3533 or g.1703.peg.1979

11. Pyridoxamine 5-Phosphate Oxidase
   Water + O2 + Pyridoxamine 5-phosphate => Hydrogen peroxide + Ammonium + Pyridoxal 5-phosphate  (cytosol)
   Genes: g.1703.peg.3177 or g.1703.peg.3949

12. Pyridoxal Kinase, EC 2.7.1.35
   ATP + Pyridoxal => ADP + proton + Pyridoxal 5-phosphate  (cytosol)
   Genes: g.1703.peg.3533 or g.1703.peg.1979

13. Pyridoxine Kinase, EC 2.7.1.35
   ATP + Pyridoxine => ADP + proton + Pyridoxine 5-phosphate  (cytosol)
   Genes: g.1703.peg.3533 or g.1703.peg.1979